A KEGG organism pathway
Organism: Lacinutrix sp. WUR7 (Prokaryotes > Bacteria > Bacteroidota > Lacinutrix)
Genes are placed on KEGG's reference pathway by orthology. The organism may not use every step.
Only part of this genome's gene assignments is listed here.

## Reaction sequence 1 (genes listed for only part of it)
1. L-Glutamate => L-Glutamyl-tRNA(Glu). Reaction R05578.
2. L-Glutamyl-tRNA(Glu) => (S)-4-Amino-5-oxopentanoate. L-Glutamyl-tRNA(Glu) + NADPH + H+ <=> (S)-4-Amino-5-oxopentanoate + tRNA(Glu) + NADP+ (R04109, EC 1.2.1.70). Catalysed by glutamyl-tRNA reductase: hemA (FG167_05990).
3. (S)-4-Amino-5-oxopentanoate => 5-Aminolevulinate. 5-Aminolevulinate <=> (S)-4-Amino-5-oxopentanoate (R02272, EC 5.4.3.8). Catalysed by glutamate-1-semialdehyde 2,1-aminomutase: hemL (FG167_09215).
4. 5-Aminolevulinate => Porphobilinogen. 2 5-Aminolevulinate <=> Porphobilinogen + 2 H2O (R00036, EC 4.2.1.24). Catalysed by porphobilinogen synthase: hemB (FG167_05955).
5. Porphobilinogen => Hydroxymethylbilane. 4 Porphobilinogen + H2O <=> Hydroxymethylbilane + 4 Ammonia (R00084, EC 2.5.1.61). Catalysed by hydroxymethylbilane synthase: hemC (FG167_05985).
6. Hydroxymethylbilane => Uroporphyrinogen III. Reaction R03165.
7. Uroporphyrinogen III => Coproporphyrinogen III. Uroporphyrinogen III <=> Coproporphyrinogen III + 4 CO2 (R03197, EC 4.1.1.37). Catalysed by uroporphyrinogen decarboxylase: hemE (FG167_05980).
8. Coproporphyrinogen III => Protoporphyrinogen IX. Coproporphyrinogen III + Oxygen <=> Protoporphyrinogen IX + 2 CO2 + 2 H2O (R03220, EC 1.3.3.3). Catalysed by coproporphyrinogen III oxidase: hemF (FG167_05965). Alternatively: Coproporphyrinogen III + 2 S-Adenosyl-L-methionine <=> Protoporphyrinogen IX + 2 CO2 + 2 L-Methionine + 2 5'-Deoxyadenosine (R06895, EC 1.3.98.3). Catalysed by oxygen-independent coproporphyrinogen III oxidase: hemN (FG167_11625).
9. Protoporphyrinogen IX => Protoporphyrin. Reaction R03222 or R09489 or R12605.
10. Protoporphyrin => Heme. Reaction R00310.

## Reaction sequence 2
1. Octanoyl-[acp] => [Lipoyl-carrier protein E2]-N6-octanoyl-L-lysine. Octanoyl-[acp] + Lipoyl-carrier protein E2 <=> [Lipoyl-carrier protein E2]-N6-octanoyl-L-lysine + Acyl-carrier protein (R12427, EC 2.3.1.181). Catalysed by lipoyl(octanoyl) transferase: lipB (FG167_09290).
2. [Lipoyl-carrier protein E2]-N6-octanoyl-L-lysine => Enzyme N6-(dihydrolipoyl)lysine. [Lipoyl-carrier protein E2]-N6-octanoyl-L-lysine + [Fe-S] cluster scaffold protein carrying a [4Fe-4S]2+ cluster + 2 S-Adenosyl-L-methionine + 2 Reduced [2Fe-2S] ferredoxin + 8 H+ <=> Enzyme N6-(dihydrolipoyl)lysine + [Fe-S] cluster scaffold protein + 2 Hydrogen sulfide + 4 Fe2+ + 2 L-Methionine + 2 5'-Deoxyadenosine + 2 Oxidized [2Fe-2S] ferredoxin (R12423, EC 2.8.1.8). Catalysed by lipoyl synthase: lipA (FG167_02215).
3. From the substrate of step 1: Octanoyl-[acp] => [Glycine cleavage system H]-N6-octanoyl-L-lysine. Octanoyl-[acp] + Glycine cleavage system H <=> [Glycine cleavage system H]-N6-octanoyl-L-lysine + Acyl-carrier protein (R12428, EC 2.3.1.181). Catalysed by lipoyl(octanoyl) transferase: lipB.
4. [Glycine cleavage system H]-N6-octanoyl-L-lysine => Dihydrolipoylprotein. [Glycine cleavage system H]-N6-octanoyl-L-lysine + [Fe-S] cluster scaffold protein carrying a [4Fe-4S]2+ cluster + 2 S-Adenosyl-L-methionine + 2 Reduced [2Fe-2S] ferredoxin + 8 H+ <=> Dihydrolipoylprotein + [Fe-S] cluster scaffold protein + 2 Hydrogen sulfide + 4 Fe2+ + 2 L-Methionine + 2 5'-Deoxyadenosine + 2 Oxidized [2Fe-2S] ferredoxin (R12424, EC 2.8.1.8). Catalysed by lipoyl synthase: lipA.

## Reaction sequence 3 (genes listed for only part of it)
1. IMP => N6-(1,2-Dicarboxyethyl)-AMP. Reaction R01135.
2. N6-(1,2-Dicarboxyethyl)-AMP => AMP. N6-(1,2-Dicarboxyethyl)-AMP <=> Fumarate + AMP (R01083, EC 4.3.2.2). Catalysed by adenylosuccinate lyase: purB (FG167_12075).
3. AMP => ADP. ATP + AMP <=> 2 ADP (R00127, EC 2.7.4.3). Catalysed by adenylate kinase: FG167_02080.
4. ADP => ATP. Reaction R00331.

## Further reactions
* Uroporphyrinogen III => Precorrin 2. 2 S-Adenosyl-L-methionine + Uroporphyrinogen III <=> 2 S-Adenosyl-L-homocysteine + Precorrin 2 (R03194, EC 2.1.1.107). Catalysed by uroporphyrin-III C-methyltransferase: cobA (FG167_08285).
* 3-Ketoglutaryl-[acp] methyl ester => 3-Hydroxyglutaryl-[acp] methyl ester. 3-Ketoglutaryl-[acp] methyl ester + NADPH + H+ <=> 3-Hydroxyglutaryl-[acp] methyl ester + NADP+ (R10116, EC 1.1.1.100). Catalysed by 3-oxoacyl-[acyl-carrier protein] reductase: fabG (FG167_06420), fabG (FG167_13425).
* 3-Ketopimeloyl-[acp] methyl ester => 3-Hydroxypimeloyl-[acp] methyl ester. 3-Ketopimeloyl-[acp] methyl ester + NADPH + H+ <=> 3-Hydroxypimeloyl-[acp] methyl ester + NADP+ (R10120, EC 1.1.1.100). Catalysed by 3-oxoacyl-[acyl-carrier protein] reductase: fabG.
* GTP => 2,5-Diamino-6-(5-phospho-D-ribosylamino)pyrimidin-4(3H)-one. GTP + 4 H2O <=> Formate + 2,5-Diamino-6-(5-phospho-D-ribosylamino)pyrimidin-4(3H)-one + 2 Orthophosphate (R00425, EC 3.5.4.25). Catalysed by 3,4-dihydroxy 2-butanone 4-phosphate synthase / GTP cyclohydrolase II: ribB (FG167_16410).
* 2,5-Diamino-6-(5-phospho-D-ribosylamino)pyrimidin-4(3H)-one => 5-Amino-6-(5'-phosphoribosylamino)uracil. 2,5-Diamino-6-(5-phospho-D-ribosylamino)pyrimidin-4(3H)-one + H2O <=> 5-Amino-6-(5'-phosphoribosylamino)uracil + Ammonia (R03459, EC 3.5.4.26). Catalysed by diaminohydroxyphosphoribosylaminopyrimidine deaminase / 5-amino-6-(5-phosphoribosylamino)uracil reductase: ribD (FG167_17270).
* 5-Amino-6-(5'-phosphoribosylamino)uracil => 5-Amino-6-(5'-phospho-D-ribitylamino)uracil. 5-Amino-6-(5'-phospho-D-ribitylamino)uracil + NADP+ <=> 5-Amino-6-(5'-phosphoribosylamino)uracil + NADPH + H+ (R03458, EC 1.1.1.193). Catalysed by diaminohydroxyphosphoribosylaminopyrimidine deaminase / 5-amino-6-(5-phosphoribosylamino)uracil reductase: ribD.
* D-Ribulose 5-phosphate => L-3,4-Dihydroxybutan-2-one 4-phosphate. D-Ribulose 5-phosphate <=> L-3,4-Dihydroxybutan-2-one 4-phosphate + Formate (R07281, EC 4.1.99.12). Catalysed by 3,4-dihydroxy 2-butanone 4-phosphate synthase / GTP cyclohydrolase II: ribB.
* Thiamin monophosphate => Thiamin diphosphate. ATP + Thiamin monophosphate <=> ADP + Thiamin diphosphate (R00617, EC 2.7.4.16). Catalysed by thiamine-monophosphate kinase: thiL (FG167_04275).
* Demethylmenaquinol => Menaquinol. Demethylmenaquinol + S-Adenosyl-L-methionine <=> Menaquinol + S-Adenosyl-L-homocysteine (R09736, EC 2.1.1.163). Catalysed by demethylmenaquinone methyltransferase / 2-methoxy-6-polyprenyl-1,4-benzoquinol methylase: ubiE (FG167_02645).
* 2-Methoxy-6-all-trans-polyprenyl-1,4-benzoquinol => 5-Methoxy-2-methyl-3-(all-trans-polyprenyl)benzene-1,4-diol. S-Adenosyl-L-methionine + 2-Methoxy-6-all-trans-polyprenyl-1,4-benzoquinol <=> S-Adenosyl-L-homocysteine + 5-Methoxy-2-methyl-3-(all-trans-polyprenyl)benzene-1,4-diol (R09737, EC 2.1.1.201). Catalysed by demethylmenaquinone methyltransferase / 2-methoxy-6-polyprenyl-1,4-benzoquinol methylase: ubiE.
* 3-Hydroxy-L-kynurenine => 3-Hydroxyanthranilate. 3-Hydroxy-L-kynurenine + H2O <=> 3-Hydroxyanthranilate + L-Alanine (R02668, EC 3.7.1.3). Catalysed by kynureninase: kynU (FG167_02315).
* Quinolinate => Nicotinate D-ribonucleotide. Nicotinate D-ribonucleotide + Diphosphate + CO2 <=> Quinolinate + 5-Phospho-alpha-D-ribose 1-diphosphate (R03348, EC 2.4.2.19). Catalysed by nicotinate-nucleotide pyrophosphorylase (carboxylating): nadC (FG167_12185).
* Deamino-NAD+ => NAD+. ATP + Deamino-NAD+ + Ammonia <=> AMP + Diphosphate + NAD+ (R00189, EC 6.3.1.5). Catalysed by NAD+ synthase: nadE (FG167_08535).
* 7,8-Dihydroneopterin => 6-(Hydroxymethyl)-7,8-dihydropterin. 7,8-Dihydroneopterin <=> Glycolaldehyde + 6-(Hydroxymethyl)-7,8-dihydropterin (R03504, EC 4.1.2.25). Catalysed by 7,8-dihydroneopterin aldolase/epimerase/oxygenase: folB (FG167_05390).
* 6-(Hydroxymethyl)-7,8-dihydropterin => Dihydropteroate. 6-(Hydroxymethyl)-7,8-dihydropterin + 4-Aminobenzoate <=> Dihydropteroate + H2O (R03066, EC 2.5.1.15). Catalysed by dihydropteroate synthase: folP (FG167_01355).
* 6-Hydroxymethyl-7,8-dihydropterin diphosphate => Dihydropteroate. 6-Hydroxymethyl-7,8-dihydropterin diphosphate + 4-Aminobenzoate <=> Diphosphate + Dihydropteroate (R03067, EC 2.5.1.15). Catalysed by dihydropteroate synthase: folP.
* 2-Oxo-3-hydroxy-4-phosphobutanoate <=> O-Phospho-4-hydroxy-L-threonine. O-Phospho-4-hydroxy-L-threonine + 2-Oxoglutarate <=> 2-Oxo-3-hydroxy-4-phosphobutanoate + L-Glutamate (R05085, EC 2.6.1.52). Catalysed by phosphoserine aminotransferase: serC (FG167_13155).
* Pyridoxine phosphate => Pyridoxal phosphate. Pyridoxine phosphate + Oxygen <=> Hydrogen peroxide + Pyridoxal phosphate (R00278, EC 1.4.3.5). Catalysed by pyridoxamine 5'-phosphate oxidase: pdxH (FG167_14935).
* 3-Methyl-2-oxobutanoic acid => 2-Dehydropantoate. 5,10-Methylenetetrahydrofolate + 3-Methyl-2-oxobutanoic acid + H2O <=> Tetrahydrofolate + 2-Dehydropantoate (R01226, EC 2.1.2.11). Catalysed by 3-methyl-2-oxobutanoate hydroxymethyltransferase: panB (FG167_16155).
* Pantetheine 4'-phosphate => Dephospho-CoA. ATP + Pantetheine 4'-phosphate <=> Diphosphate + Dephospho-CoA (R03035, EC 2.7.7.3). Catalysed by pantetheine-phosphate adenylyltransferase: coaD (FG167_01630).
* L-Glutamine => Carbamoyl phosphate. 2 ATP + L-Glutamine + HCO3- + H2O <=> 2 ADP + Orthophosphate + L-Glutamate + Carbamoyl phosphate (R00575, EC 6.3.5.5). Catalysed by carbamoyl-phosphate synthase large subunit: carB (FG167_11970); carbamoyl-phosphate synthase small subunit: carA (FG167_01785).
* Carbamoyl phosphate => N-Carbamoyl-L-aspartate. Carbamoyl phosphate + L-Aspartate <=> Orthophosphate + N-Carbamoyl-L-aspartate (R01397, EC 2.1.3.2). Catalysed by aspartate carbamoyltransferase catalytic subunit: FG167_14960.
* Orotidine 5'-phosphate => UMP. Orotidine 5'-phosphate <=> UMP + CO2 (R00965, EC 4.1.1.23). Catalysed by orotidine-5'-phosphate decarboxylase: pyrF (FG167_10380).
* Chorismate => 4-Amino-4-deoxychorismate. Chorismate + L-Glutamine <=> 4-Amino-4-deoxychorismate + L-Glutamate (R01716, EC 2.6.1.85). Catalysed by para-aminobenzoate synthetase component I: pabB (FG167_16235).
* Heme => Heme O. Heme + H2O + trans,trans-Farnesyl diphosphate <=> Heme O + Diphosphate (R07411, EC 2.5.1.141). Catalysed by heme o synthase: cyoE (FG167_07530).
* GTP => 7,8-Dihydroneopterin 3'-triphosphate. GTP + H2O <=> 7,8-Dihydroneopterin 3'-triphosphate + Formate (R00424, EC 3.5.4.16). Catalysed by GTP cyclohydrolase IA: folE (FG167_01445), folE (FG167_12400), folE (FG167_13115).
* Enzyme N6-(dihydrolipoyl)lysine <=> Enzyme N6-(lipoyl)lysine. Enzyme N6-(dihydrolipoyl)lysine + NAD+ <=> Enzyme N6-(lipoyl)lysine + NADH + H+ (R07618, EC 1.8.1.4). Catalysed by dihydrolipoyl dehydrogenase: lpdA (FG167_15070), lpdA (FG167_16275).
* Nicotinamide => Nicotinate. Nicotinamide + H2O <=> Nicotinate + Ammonia (R01268, EC 3.5.1.19). Catalysed by nicotinamidase/pyrazinamidase: pncA (FG167_15710).
* 3-(4-Hydroxyphenyl)pyruvate => Homogentisate. 3-(4-Hydroxyphenyl)pyruvate + Oxygen <=> Homogentisate + CO2 (R02521, EC 1.13.11.27). Catalysed by 4-hydroxyphenylpyruvate dioxygenase: hppD (FG167_04440).

Name of this pathway: Biosynthesis of cofactors - Lacinutrix sp. WUR7
KEGG pathway lacw01240
Class: Pathway map

## Modules complete in this genome
* Adenine ribonucleotide biosynthesis, IMP => ADP,ATP (M00049)
* Coenzyme A biosynthesis, pantothenate => CoA (M00120)
* Heme biosynthesis, plants and bacteria, glutamate => heme (M00121)
* Lipoic acid biosynthesis, plants and bacteria, octanoyl-ACP => dihydrolipoyl-E2/H (M00881)
